# Cardiolipin Biosynthesis CL(a-13:0/a-15:0/i-18:0/a-21:0) (SMP0044186, PW045090)

Organism: Homo sapiens
Category: Disease

## Description
Cardiolipin (CL) is an important component of the inner mitochondrial membrane where it constitutes about 20% of the total lipid composition. It is essential for the optimal function of numerous enzymes that are involved in mitochondrial energy metabolism. (Wikipedia) Cardiolipin biosynthesis occurs mainly in the mitochondria, but there also exists an alternative synthesis route for CDP-diacylglycerol that takes place in the endoplasmic reticulum. This second route may supplement this pathway. All membrane-localized enzymes are coloured dark green in the image. First, dihydroxyacetone phosphate (or glycerone phosphate) from glycolysis is used by the cytosolic enzyme glycerol-3-phosphate dehydrogenase [NAD(+)] to synthesize sn-glycerol 3-phosphate. Second, the mitochondrial outer membrane enzyme glycerol-3-phosphate acyltransferase esterifies an acyl-group to the sn-1 position of sn-glycerol 3-phosphate to form 1-acyl-sn-glycerol 3-phosphate (lysophosphatidic acid or LPA). Third, the enzyme 1-acyl-sn-glycerol-3-phosphate acyltransferase converts LPA into phosphatidic acid (PA or 1,2-diacyl-sn-glycerol 3-phosphate) by esterifying an acyl-group to the sn-2 position of the glycerol backbone. PA is then transferred to the inner mitochondrial membrane to continue cardiolipin synthesis. Fourth, magnesium-dependent phosphatidate cytidylyltransferase catalyzes the conversion of PA into CDP-diacylglycerol. Fifth, CDP-diacylglycerol--glycerol-3-phosphate 3-phosphatidyltransferase synthesizes phosphatidylglycerophosphate (PGP). Sixth, phosphatidylglycerophosphatase and protein-tyrosine phosphatase dephosphorylates PGP to form phosphatidylglycerol (PG). Last, cardiolipin synthase catalyzes the synthesis of cardiolipin by transferring a phosphatidyl group from a second CDP-diacylglycerol to PG. It requires a divalent metal cation cofactor. Newly synthesized cardiolipins undergo remodeling, a process carried out by the enzyme tafazzin. A mutated tafazzin gene disrupts this post-synthetic remodeling and causes Barth syndrome (BTHS), an X-linked human disease (PMID: 16973164). BTHS patients seem to lack acyl specificity and consequently, many potential cardiolipin species can exist (PMID: 16226238).

## Proteins
Phosphatidate cytidylyltransferase 2 (CDS2, O95674); Cardiolipin synthase (CRLS1, Q9UJA2); CDP-diacylglycerol--glycerol-3-phosphate 3-phosphatidyltransferase, mitochondrial (PGS1, Q32NB8); Glycerol-3-phosphate acyltransferase 1, mitochondrial (GPAM, Q9HCL2); Glycerol-3-phosphate dehydrogenase [NAD(+)], cytoplasmic (GPD1, P21695); Phosphatidylglycerophosphatase and protein-tyrosine phosphatase 1 (PTPMT1, Q8WUK0); 1-acyl-sn-glycerol-3-phosphate acyltransferase epsilon (AGPAT5, Q9NUQ2)

## Metabolites
Anteisopentadecanoyl-CoA; Anteisotridecanoyl-CoA; CDP-DG(a-13:0/a-15:0); CDP-DG(i-18:0/a-21:0); CL(a-13:0/a-15:0/i-18:0/a-21:0); Coenzyme A; Cytidine monophosphate; Cytidine triphosphate; Dihydroxyacetone phosphate; Glycerol 3-phosphate; Hydrogen Ion; LPA(a-13:0/0:0); NAD; NADH; PA(a-13:0/a-15:0); PG(a-13:0/a-15:0); PGP(a-13:0/a-15:0); Phosphate; Pyrophosphate; Water

## Reactions
1. NADH + Dihydroxyacetone phosphate + Hydrogen Ion => NAD + Glycerol 3-phosphate; catalysed by Glycerol-3-phosphate dehydrogenase [NAD(+)], cytoplasmic (GPD1)
2. Anteisotridecanoyl-CoA + Glycerol 3-phosphate => Coenzyme A + LPA(a-13:0/0:0); catalysed by Glycerol-3-phosphate acyltransferase 1, mitochondrial (GPAM)
3. Anteisopentadecanoyl-CoA + LPA(a-13:0/0:0) => Coenzyme A + PA(a-13:0/a-15:0); catalysed by 1-acyl-sn-glycerol-3-phosphate acyltransferase epsilon (AGPAT5)
4. Cytidine triphosphate + PA(a-13:0/a-15:0) => CDP-DG(a-13:0/a-15:0) + Pyrophosphate; catalysed by Phosphatidate cytidylyltransferase 2 (CDS2); EC 2.7.7.41
5. CDP-DG(a-13:0/a-15:0) + Glycerol 3-phosphate => Cytidine monophosphate + PGP(a-13:0/a-15:0); catalysed by CDP-diacylglycerol--glycerol-3-phosphate 3-phosphatidyltransferase, mitochondrial (PGS1); EC 2.7.8.5
6. Water + PGP(a-13:0/a-15:0) => PG(a-13:0/a-15:0) + Phosphate; catalysed by Phosphatidylglycerophosphatase and protein-tyrosine phosphatase 1 (PTPMT1)
7. PG(a-13:0/a-15:0) + CDP-DG(i-18:0/a-21:0) => Cytidine monophosphate + CL(a-13:0/a-15:0/i-18:0/a-21:0); catalysed by Cardiolipin synthase (CRLS1)

## Linked pathways
Glycolysis via Dihydroxyacetone phosphate

## References
PMID 16678169, PMID 21173190, PMID 22409430, PMID 18238778, PMID 16460752, PMID 24549054, PMID 7772607, PMID 14702039, PMID 17974005